1080_or_mb1_mdr_rdr_dp_mb2_lib_bz_fix (JorgeAEP/JorgeEspejel_MasterThesis): genome-scale metabolic model of an organism or community that the file does not name
File 1080_or_mb1_mdr_rdr_dp_mb2_lib_bz_fix.xml in the GitHub repository JorgeAEP/JorgeEspejel_MasterThesis.

The model has 2192 reactions, 1433 metabolites and 1221 genes. Metabolites by compartment: cytosol 927, extracellular space 261, periplasm 245.
The model file names no subsystems; reactions are grouped by the subsystem or pathway that their identifiers have in BiGG, VMH, KEGG or MetaCyc, so a group may be only a fragment of its pathway.

Subsystems (reactions, genes):
- Exchange and demand reactions: 262, 0
- Transport, Inner Membrane: 188, 193
- Transport: 134, 184
- Alternate Carbon Metabolism: 131, 136
- Nucleotide Salvage Pathway: 111, 93
- Transport, Outer Membrane Porin: 95, 5
- Cofactor and Prosthetic Group Biosynthesis: 91, 92
- Glycerophospholipid metabolism: 79, 18
- Inorganic Ion Transport and Metabolism: 56, 82
- Transport, Outer Membrane: 48, 11
- Membrane Lipid Metabolism: 48, 12
- Transport, extracellular: 38, 29
- Arginine and proline metabolism: 36, 34
- Cell Envelope Biosynthesis: 29, 34
- Oxidative Phosphorylation: 29, 49
- Purine and Pyrimidine Biosynthesis: 26, 31
- Glycolysis / Gluconeogenesis: 24, 28
- Reactions with no subsystem: 23, 22
- Murein Recycling: 22, 27
- Transport, ABC system: 22, 30
- PHAs Metabolism: 21, 0
- Tyrosine, Tryptophan, and Phenylalanine Metabolism: 21, 28
- Valine, leucine, and isoleucine metabolism: 20, 21
- Fatty Acid Metabolism: 20, 1
- Methionine Metabolism: 17, 20
- Alternate Carbon and Nitrogen source, Amines and Polyamines Metabolism: 17, 9
- Amino Acid Metabolism: 15, 6
- Threonine and Lysine Metabolism: 15, 21
- Murein Biosynthesis: 15, 14
- Alternate Carbon and Nitrogen source, Dipeptide Metabolism: 14, 2
- Aromatic Compounds Degradation, B Ketoadipate pathway: 14, 12
- Cysteine Metabolism: 14, 23
- Pyruvate metabolism: 14, 10
- Histidine metabolism: 14, 14
- Pentose phosphate pathway: 14, 16
- Glycine and Serine Metabolism: 13, 15
- ATP-driven transport: 13, 18
- Folate Metabolism: 13, 13
- Lysine metabolism: 12, 9
- Citric Acid Cycle: 12, 14
- Iron uptake and metabolism: 12, 11
- Butanoate metabolism: 11, 11
- Starch and sucrose metabolism: 11, 6
- Xenobiotic tolerance: 11, 6
- Lipopolysaccharide Biosynthesis / Recycling: 11, 5
- Nitrogen metabolism: 10, 10
- Carbohydrates and related molecules: 10, 9
- Transport, solvent extrusion: 10, 5
- Alanine and Aspartate Metabolism: 8, 11
- Sulfur metabolism: 8, 6
- Secondary transporters: 8, 4
- Lipid Metabolism: 7, 4
- Glycine, serine and threonine metabolism: 7, 7
- Valine, leucine and isoleucine degradation: 7, 4
- Phosphate and sulfur: 7, 1
- Mannan Metabolism: 7, 1
- Glutamate metabolism: 7, 9
- Central Metabolism: 6, 9
- Phenylalanine, tyrosine and tryptophan biosynthesis: 6, 5
- Glyoxylate and dicarboxylate metabolism: 6, 9
- Amino acids and related molecules: 6, 3
- Anaplerotic Reactions: 6, 7
- Metabolite Repair: 6, 1
- Nucleotides and nucleic acids: 5, 4
- Fatty Acid Degradation: 5, 3
- Methylglyoxal Metabolism: 5, 14
- Aromatic Compound degradation: 5, 3
- Pyrimidine catabolism: 5, 2
- Membrane bioenergetics: 5, 4
- Xylan Metabolism: 5, 2
- Lipids: 4, 6
- Selenoamino acid metabolism: 4, 3
- Nucleotide Metabolism: 4, 5
- Purine metabolism: 4, 5
- Propanoate metabolism: 4, 2
- Pentose and glucuronate interconversions: 4, 3
- Heavy Metal Tolerance: 4, 2
- 4 hydroxyphenylacetate catabolism: 4, 2
- Alternate Carbon, Ascorbate and Aldarate Metabolism: 4, 2
- Glycolysis: 3, 3
- Aromatic Acid Breakdown: 3, 2
- Nucleotides: 3, 4
- TCA cycle: 3, 4
- Glycerolipid metabolism: 3, 7
- Redox Metabolism: 3, 5
- Tryptophan metabolism: 3, 5
- Cell Envelope Biosynthesis, Cellulose Metabolism: 3, 2
- Other Amino Acid Metabolism: 3, 3
- NAD Metabolism: 3, 4
- Fatty acid activation: 3, 1
- Fructose and mannose metabolism: 3, 5
- Galactose metabolism: 3, 2
- Channel-type facilitator: 3, 8
- Cofactor and Prosthetic Group Metabolism: 3, 7
- Alternate Carbon and Nitrogen source, D Amino acids Metabolism: 2, 0
- Energy Production and Conversion: 2, 1
- Stickland Reaction: 2, 2
- Lysine degradation: 2, 2
- beta-Alanine metabolism: 2, 3
- Nicotinate and nicotinamide metabolism: 2, 2
- Transport of unknown mechanism: 2, 1
- Pyrimidine metabolism: 2, 3
- ROS Detoxification: 2, 4
- Oxidoreduction of electron transfer metabolites: 2, 2
- Folate biosynthesis: 2, 2
- Phenylacetyl-CoA pathway: 2, 2
- Inositol Metabolism: 2, 3
- Glucan Metabolism: 2, 2
- Glyoxylate Metabolism: 2, 3
- Tyrosine metabolism: 2, 1
- Polyprenyl Metabolism: 2, 2
- Fatty acid synthesis: 2, 3
- Terpenoid backbone biosynthesis: 2, 1
- Cell Wall/Membrane/Envelope Metabolism: 2, 2
- Biomass and maintenance functions: 2, 2
- Vitamin B6 metabolism: 2, 1
- Aminosugar metabolism: 2, 2
- Benzoate degradation: 1, 1
- Urea cycle and metabolism of amino groups: 1, 1
- Amino acid metabolism: Valine, Leucine and Isoleucine biosynthesis: 1, 1
- Alternate Carbon, Butanediol Metabolism: 1, 1
- Purine metabolism (De novo): 1, 2
- IMP Biosynthesis: 1, 1
- 1 2 Propanediol Catabolism: 1, 2
- Ubiquinone Biosynthesis: 1, 1
- Cofactor and Prosthetic Group Biosynthesis, Pantothenate and CoA Biosynthesis: 1, 1
- Urea cycle/amino group metabolism: 1, 1
- Alternate Carbon and Nitrogen source, Nucleotide Metabolism: 1, 1
- Other function: 1, 1
- Carbon metabolism: 1, 0
- Sulfite metabolism: 1, 2
- Fatty acid biosynthesis: 1, 0
- Lysine biosynthesis: 1, 1
- Methane metabolism: 1, 2
- One carbon pool by folate: 1, 0
- Vitamin B12 and protoheme metabolism: 1, 1
- Calvin cycle/Pentose phosphate pathway: 1, 1
- Glutathione metabolism: 1, 1
- Carbohydrate Metabolism: 1, 1
- Inorganic polyphosphates metabolism: 1, 1
- Fatty acid elongation: 1, 4
- Laminarine Metabolism: 1, 1
- Alternate Carbon: 1, 1
- Cysteine and methionine metabolism: 1, 1
- Inositol phosphate metabolism: 1, 0
- Other: 1, 0
- D-Arginine and D-ornithine metabolism: 1, 1
- Photorespiration/Glyoxylate Degredation: 1, 1
- Gluconeogenesis: 1, 0
- Aromatic Compounds Degradation, Phenylacetyl CoA Catabolom: 1, 0
- Phenylalanine metabolism: 1, 1
- Phosphonate and phosphate metabolism: 1, 3
- Vitamins and Cofactor Biosynthesis: 1, 1
- CoA Biosynthesis: 1, 1
- Amino acid metabolism: Proline and Arginine metabolism: 1, 0
- Raffinose Metabolism: 1, 1
- Alanine, aspartate and glutamate metabolism: 1, 1
- Thiamine metabolism: 1, 1
- UREA CYCLE: 1, 5

Biomass reaction Biomass reaction: 0.000223 10-Formyltetrahydrofolate [cytosol] + 0.513689 L-Alanine [cytosol] + 0.000223 S-Adenosyl-L-methionine [cytosol] + 0.295792 L-Arginine [cytosol] + 0.241055 L-Asparagine [cytosol] + 0.241055 L-Aspartate [cytosol] + 54.1248 ATP [cytosol] + 0.005205 Calcium [cytosol] + 0.005205 Chloride [cytosol] + 0.000576 Coenzyme A [cytosol] + 0.0001 Co2+ [cytosol] + 0.133508 CTP [cytosol] + 0.000709 Copper [cytosol] + 0.09158 L-Cysteine [cytosol] + 0.026166 DATP [cytosol] + 0.027017 DCTP [cytosol] + 0.027017 DGTP [cytosol] + 0.026166 DTTP [cytosol] + 0.000223 Flavin adenine dinucleotide oxidized [cytosol] + 0.006715 Fe2+ [cytosol] + 0.007808 Iron (Fe3+) [cytosol] + 0.26316 L-Glutamine [cytosol] + 0.26316 L-Glutamate [cytosol] + 0.612638 Glycine [cytosol] + 0.215096 GTP [cytosol] + 48.6015 H2O [cytosol] + 0.094738 L-Histidine [cytosol] + 0.290529 L-Isoleucine [cytosol] + 0.195193 Potassium [cytosol] + 0.019456 KDO(2)-lipid IV(A) [periplasm] + 0.450531 L-Leucine [cytosol] + 0.343161 L-Lysine [cytosol] + 0.153686 L-Methionine [cytosol] + 0.008675 Magnesium [cytosol] + 0.000223 5,10-Methylenetetrahydrofolate [cytosol] + 0.000691 Manganese [cytosol] + 0.0001 Menaquinol 8 [cytosol] + 0.013894 Two disacharide linked murein units, pentapeptide crosslinked tetrapeptide (A2pm->D-ala) (middle of chain) [periplasm] + 0.001831 Nicotinamide adenine dinucleotide [cytosol] + 0.000447 Nicotinamide adenine dinucleotide phosphate [cytosol] + 0.017868 Phosphatidylethanolamine (dihexadecanoyl, n-C16:0) [cytosol] + 0.045946 Phosphatidylethanolamine (dihexadecanoyl, n-C16:0) [periplasm] + 0.054154 Phosphatidylethanolamine (dihexadec-9enoyl, n-C16:1) [cytosol] + 0.02106 Phosphatidylethanolamine (dihexadec-9enoyl, n-C16:1) [periplasm] + 0.185265 L-Phenylalanine [cytosol] + 0.000223 Protoheme [cytosol] + 0.221055 L-Proline [cytosol] + 0.000223 Pyridoxal 5'-phosphate [cytosol] + 0.000223 Riboflavin [cytosol] + 0.215792 L-Serine [cytosol] + 0.000223 Siroheme [cytosol] + 0.004338 Sulfate [cytosol] + 0.000223 5,6,7,8-Tetrahydrofolate [cytosol] + 0.000223 Thiamine diphosphate [cytosol] + 0.253687 L-Threonine [cytosol] + 0.056843 L-Tryptophan [cytosol] + 0.137896 L-Tyrosine [cytosol] + 0.144104 UTP [cytosol] + 0.423162 L-Valine [cytosol] + 0.000341 Zinc [cytosol] => 53.95 ADP [cytosol] + 53.95 H+ [cytosol] + 53.9457 Phosphate [cytosol] + 0.773903 Diphosphate [cytosol]